Path2Models BMID000000141349: beta-Alanine metabolism
Organism: Clostridium acetobutylicum DSM 1731
5 reactions and 9 genes.
The model assigns no subsystems; reactions are grouped by the KEGG pathway of their KEGG reaction, so a group may be only a fragment of its pathway. Arrows are two-way because the pipeline did not curate directions.

1. S-adenosylmethioninamine:spermidine 3-aminopropyltransferase, EC 2.5.1.16, 2.5.1.22
   H(+) + 5'-S-methyl-5'-thioadenosine + spermine(4+) <-> spermidine(3+) + S-adenosylmethioninaminium  (intracellular)
   Genes: speE
   KEGG R02869

2. beta-alanine:2-oxoglutarate aminotransferase, EC 2.6.1.19, 2.6.1.55
   3-oxopropanoate + L-glutamate <-> beta-alanine zwitterion + 2-oxoglutarate  (intracellular)
   Genes: SMB_RS02050 or gabT or MetaCyc_GIVN_417_MONOMER or MetaCyc_GIVN_1497_MONOMER
   KEGG R00908

3. (R)-Pantoate:beta-alanine ligase (AMP-forming), EC 6.3.2.1
   H(+) + diphosphate(3-) + AMP + (R)-pantothenate <-> beta-alanine zwitterion + ATP + (R)-pantoate  (intracellular)
   Genes: panC or MetaCyc_GIVN_3021_MONOMER
   KEGG R02473

4. L-aspartate 1-carboxy-lyase (beta-alanine-forming), EC 4.1.1.11, 4.1.1.15
   H(+) + L-aspartate(1-) <-> CO(2) + beta-alanine zwitterion  (intracellular)
   Genes: panD or MetaCyc_GIVN_3022_MONOMER
   KEGG R00489

5. L-Alanine:3-oxopropanoate aminotransferase, EC 2.6.1.18
   3-oxopropanoate + L-alanine zwitterion <-> beta-alanine zwitterion + pyruvate  (intracellular)
   Genes: SMB_RS02050 or gabT
   KEGG R00907

Genes: speE, SMB_RS02050, gabT, MetaCyc_GIVN_417_MONOMER, MetaCyc_GIVN_1497_MONOMER, panC, MetaCyc_GIVN_3021_MONOMER, panD, MetaCyc_GIVN_3022_MONOMER